One subsystem of 553190.4 (emmamglass/bacterialvaginosis_interactions), a genome-scale metabolic model of Gardnerella vaginalis 409-05: 9 reactions and 15 genes.
The model file names no subsystems; reactions are grouped by the subsystem or pathway that their identifiers have in BiGG, VMH, KEGG or MetaCyc, so a group may be only a fragment of its pathway.
Gene identifiers with a prefix, such as gwc:GWCH70_0704, appear to be sequence matches in KEGG and can belong to other species.

1. maltose glucohydrolase, EC 3.2.1.20
   Maltose + H2O <-> 2 ALPHA-D-GLUCOSE  (cytosol)
   Genes: gwc:GWCH70_0704

2. R06088, EC 3.2.1.20, 3.2.1.26, 3.2.1.48
   H2O + Sucrose <-> FRUCTOSE + ALPHA-D-GLUCOSE  (cytosol)
   Genes: gwc:GWCH70_0704

3. Isomaltose 6-alpha-D-glucanohydrolase, EC 3.2.1.10
   Brachiose + H2O <-> beta-D-Glucose + ALPHA-D-GLUCOSE  (cytosol)
   Genes: gva:HMPREF0424_1332

4. Cellobiose Glucohydrolase, EC 3.2.1.21
   CELB + H2O <-> 2 beta-D-Glucose  (cytosol)
   Genes: noa:BKM31_32915 or now:GBF35_11770

5. Hexokinase, EC 2.7.1.1, 2.7.1.4
   ATP + FRUCTOSE <-> ADP + H+ + 6-O-phosphonato-beta-D-fructofuranose  (cytosol)
   Genes: gva:HMPREF0424_0462

6. 1,4-alpha-D-Glucan:orthophosphate alpha-D-glucosyltransferase, EC 2.4.1.1
   Glucose-1-phosphate + Amylose <-> Phosphate + Starch  (cytosol)
   Genes: gva:HMPREF0424_0023 or gva:HMPREF0424_1298 or gva:HMPREF0424_0251 or thb:N186_05600 or gvg:HMPREF0421_21227 or gva:HMPREF0424_1299 or gva:HMPREF0424_0610

7. D-Glucoside glucohydrolase, EC 3.2.1.21
   D-Glucoside + H2O <-> D-Glucose + ROH  (cytosol)
   Genes: noa:BKM31_32915 or now:GBF35_11770

8. beta-D-Glucose 1-phosphate 1,6-phosphomutase, EC 5.4.2.6
   beta-D-Glucose 1-phosphate <-> beta-D-Glucose 6-phosphate  (cytosol)
   Genes: ten:LPB136_00685 or osp:Odosp_1467

9. Maltose alpha-D-glucosylmutase, EC 5.4.99.16
   Maltose <-> TRHL  (cytosol)
   Genes: gva:HMPREF0424_1294

Genes: gwc:GWCH70_0704, gva:HMPREF0424_0023, gva:HMPREF0424_1298, gva:HMPREF0424_0251, thb:N186_05600, gvg:HMPREF0421_21227, gva:HMPREF0424_1299, gva:HMPREF0424_0610, gva:HMPREF0424_1332, noa:BKM31_32915, now:GBF35_11770, ten:LPB136_00685, osp:Odosp_1467, gva:HMPREF0424_1294, gva:HMPREF0424_0462

Subsystem: Starch and sucrose metabolism